AGORA2 Actinomyces turicensis ACS 279 V Col4: Fructose and mannose metabolism
Organism: Actinomyces turicensis ACS 279 V Col4
9 reactions and 12 genes.

- L-fucose <=> L-fuculose in the cytosol. L-fucose isomerase (EC 5.3.1.25), encoded by g.28017.CDS.542.
- D-Mannose 1-phosphate <=> D-Mannose 6-phosphate in the cytosol. Phosphomannomutase (EC 5.4.2.8), encoded by g.28017.CDS.1377.
- D-Mannose 6-phosphate <=> D-Fructose 6-phosphate in the cytosol. Mannose-6-Phosphate Isomerase (EC 5.3.1.8), encoded by g.28017.CDS.1301.
- ATP + L-Rhamnulose => ADP + H+ + L-Rhamnulose 1-phosphate in the cytosol. rhamnulokinase (EC 2.7.1.5), encoded by g.28017.CDS.947.
- D-glucose <=> D-Fructose in the cytosol. xylose isomerase (EC 5.3.1.5), encoded by g.28017.CDS.446 or g.28017.CDS.1653.
- ATP + D-Fructose => ADP + D-Fructose 6-phosphate + H+ in the cytosol. Hexokinase (D-Fructose:ATP) (EC 2.7.1.1, 2.7.1.4), encoded by g.28017.CDS.1329.
- ATP + D-Fructose => ADP + D-Fructose 1-phosphate + H+ in the cytosol. Ketohexokinase (EC 2.7.1.3), encoded by g.28017.CDS.1117 or g.28017.CDS.599.
- D-Fructose 1-phosphate <=> Dihydroxyacetone phosphate + D-Glyceraldehyde in the cytosol. D-Fructose 1-Phosphate D-Glyceraldehyde-3-Phosphate-Lyase (EC 4.1.2.13), encoded by g.28017.CDS.606.
- ATP + D-Glyceraldehyde => ADP + Glyceraldehyde 3-phosphate + H+ in the cytosol. Triokinase (EC 2.7.1.28), encoded by g.28017.CDS.1696 or g.28017.CDS.505.

Genes: g.28017.CDS.606, g.28017.CDS.542, g.28017.CDS.1329, g.28017.CDS.1117, g.28017.CDS.599, g.28017.CDS.1301, g.28017.CDS.1377, g.28017.CDS.947, g.28017.CDS.1696, g.28017.CDS.505, g.28017.CDS.446, g.28017.CDS.1653